Starch and sucrose metabolism in Homo sapiens
Subsystem of blankName (kaist-sbml/BtaSBML2964), a genome-scale metabolic model of Homo sapiens. It holds 38 reactions and 27 genes.

1. UDP-glucose:NAD+ 6-oxidoreductase (MAR04122), EC 1.1.1.22
   H2O + 2 NAD+ + UDP-glucose -> 3 H+ + 2 NADH + UDP-glucuronate  (cytosol)
   Genes: UGDH
   Evidence: PMID 9737970, 9850599
   KEGG R00286; MetaNetX MNXR105063

2. alpha,alpha-trehalose glucohydrolase (MAR04837), EC 3.2.1.28
   H2O + trehalose -> 2 glucose  (extracellular)
   Genes: TREH or PGGHG
   Evidence: PMID 5125320, 8222277, 8773341, 9427547
   KEGG R00010; MetaNetX MNXR95163

3. MAR09727, EC 2.4.1.11
   UDP-glucose -> H+ + UDP + glycogen  (cytosol)
   Genes: GYS1 or GYS2 or PPP1R3C or PPP1R3B

4. MAR08568, EC 3.2.1.1
   H2O + maltodecaose -> fructose + maltononaose  (cytosol)
   Genes: LYZL1 or AMY2B
   MetaNetX MNXR103496

5. MAR08570, EC 3.2.1.1
   2 H2O + maltononaose -> 2 fructose + maltoheptaose  (cytosol)
   Genes: LYZL1 or AMY2B
   MetaNetX MNXR158862

6. MAR08572, EC 3.2.1.1
   H2O + maltoheptaose -> fructose + maltohexaose  (cytosol)
   Genes: LYZL1 or AMY2B
   MetaNetX MNXR103495

7. MAR08574, EC 3.2.1.1
   H2O + maltohexaose -> fructose + maltopentaose  (cytosol)
   Genes: LYZL1 or AMY2B
   MetaNetX MNXR103491

8. MAR08576, EC 3.2.1.1
   H2O + maltopentaose -> fructose + maltotetraose  (cytosol)
   Genes: LYZL1 or AMY2B
   MetaNetX MNXR103488

9. MAR08578, EC 3.2.1.1
   H2O + maltotetraose -> fructose + maltotriose  (cytosol)
   Genes: LYZL1 or AMY2B
   MetaNetX MNXR103479

10. MAR08591, EC 3.2.1.20
   H2O + maltotriose -> glucose + maltose  (cytosol)
   Genes: GANC or MGAM
   MetaNetX MNXR101619

11. MAR08582, EC 3.2.1.1
   H2O + maltose -> 2 fructose  (cytosol)
   Genes: LYZL1 or AMY2B

12. maltose glucohydrolase (MAR08587), EC 3.2.1.20
   H2O + maltose -> 2 glucose  (cytosol)
   Genes: GANC or MGAM
   KEGG R00028; MetaNetX MNXR101350

13. MAR08580, EC 3.2.1.1
   H2O + maltotriose -> fructose + maltose  (cytosol)
   Genes: LYZL1 or AMY2B

14. MAR08569, EC 3.2.1.1
   H2O + maltodecaose -> glucose + maltononaose  (extracellular)
   Genes: LYZL1 or AMY2B
   MetaNetX MNXR103497

15. MAR08571, EC 3.2.1.1
   2 H2O + maltononaose -> 2 glucose + maltoheptaose  (extracellular)
   Genes: LYZL1 or AMY2B
   MetaNetX MNXR158863

16. MAR08573, EC 3.2.1.1
   H2O + maltoheptaose -> glucose + maltohexaose  (extracellular)
   Genes: LYZL1 or AMY2B
   MetaNetX MNXR145626

17. MAR08575, EC 3.2.1.1
   H2O + maltohexaose -> glucose + maltopentaose  (extracellular)
   Genes: LYZL1 or AMY2B
   MetaNetX MNXR101622

18. MAR08577, EC 3.2.1.1
   H2O + maltopentaose -> glucose + maltotetraose  (extracellular)
   Genes: LYZL1 or AMY2B
   MetaNetX MNXR101621

19. MAR08579, EC 3.2.1.1
   H2O + maltotetraose -> glucose + maltotriose  (extracellular)
   Genes: LYZL1 or AMY2B
   MetaNetX MNXR101620

20. MAR08581, EC 3.2.1.1
   H2O + maltotriose -> glucose + maltose  (extracellular)
   Genes: LYZL1 or AMY2B

21. maltose glucohydrolase (MAR03989), EC 3.2.1.20
   H2O + maltose -> 2 glucose  (extracellular)
   Genes: CAPN1 or GAA or GANC or MGAM
   Evidence: PMID 1885588, 2141837, 3128290, 6362728, 7358666
   KEGG R00028; MetaNetX MNXR101350

22. MAR08592, EC 3.2.1.20
   H2O + maltotriose -> glucose + maltose  (lysosome)
   Genes: GAA
   MetaNetX MNXR101619

23. maltose glucohydrolase (MAR08589), EC 3.2.1.20
   H2O + maltose -> 2 glucose  (lysosome)
   Genes: GAA
   KEGG R00028; MetaNetX MNXR101350

24. 1,4-alpha-D-Glucan glucohydrolase (MAR08583), EC 3.2.1.3
   8 H2O + starch structure 1 -> 8 glucose + starch structure 2  (extracellular)
   Genes: MGAM
   KEGG R01790; MetaNetX MNXR107171, MNXR95832

25. MAR08584, EC 3.2.1.10
   H2O + starch structure 2 -> glucose + maltose  (extracellular)
   Genes: SI
   MetaNetX MNXR102084

26. Alpha-Amylase, Extracellular (Glygn2 -> Glygn4) (MAR00072), EC 3.2.1.1
   8 H2O + glycogenin G4G7 -> 8 glucose + Glycogen, Structure 4 (Glycogenin-1,6-{2[1,4-Glc], [1,4-Glc]})  (extracellular)
   Genes: (SLC7A9 and SLC3A1) or SLC3A2 or AMY2B
   MetaNetX MNXR95833

27. Oligo-1, 6-Glucosidase (Glygn4 -> Glygn5), Extracellular (MAR01560), EC 3.2.1.10
   H2O + Glycogen, Structure 4 (Glycogenin-1,6-{2[1,4-Glc], [1,4-Glc]}) -> glucose + Glycogen, Structure 5 (Glycogenin-2[1,4-Glc])  (extracellular)
   Genes: SI
   MetaNetX MNXR102083

28. Alpha, Alpha-Trehalase (MAR01812), EC 3.2.1.28
   H2O + trehalose -> 2 glucose  (cytosol)
   Genes: TREH or PGGHG
   MetaNetX MNXR95163

29. UDPglucose Pyrophosphohydrolase (MAR02021), EC 3.6.1.45
   H2O + UDP-glucose -> 2 H+ + UMP + glucose-1-phosphate  (extracellular)
   Genes: ENPP3 or ENPP1
   Evidence: PMID 11579996, 11946484, 12429023, 12846830, 1315502, 2822037, 2848456, 3001038, 4403504, 7532398, 7860751, 8001561
   MetaNetX MNXR105070

30. UDP-alpha-D-glucose:glycogenin alpha-D-glucosyltransferase (MAR05395), EC 2.4.1.186
   glycogenin + 8 UDP-glucose -> glycogenin G8 + 8 H+ + 8 UDP  (cytosol)
   Genes: GYG2 or GYG1
   Evidence: PMID 12133002, 4475632, 5810070
   KEGG R03681

31. MAR05396, EC 2.4.1.11
   glycogenin G8 + 3 UDP-glucose -> glycogenin G11 + 3 H+ + 3 UDP  (cytosol)
   Genes: GYG2 or GYS1 or GYS2 or GYG1
   Evidence: PMID 12133002, 4475632, 5810070
   MetaNetX MNXR100244

32. MAR05397, EC 2.4.1.18
   glycogenin G11 -> glycogenin G4G7  (cytosol)
   Genes: GBE1
   Evidence: PMID 12133002, 4475632, 5810070
   MetaNetX MNXR100154

33. MAR05398, EC 2.4.1.1
   glycogenin G4G7 + 3 Pi -> 3 glucose-1-phosphate + glycogenin G4G4  (cytosol)
   Genes: PYGM or PYGL or PYGB
   Evidence: PMID 12133002, 4475632, 5810070
   MetaNetX MNXR100265

34. 3-phospho-D-glyceroyl-phosphate:alpha-D-glucose-1-phosphate 6-phosphotransferase (MAR08585), EC 2.7.1.106
   1,3-bisphospho-D-glycerate + glucose-1-phosphate -> 3-phospho-D-glycerate + glucose-1,6-bisphosphate  (cytosol)
   Genes: PGM2L1
   Rhea 16770, 16769; KEGG R01660; MetaNetX MNXR107111

35. MAR05399, EC 2.4.1.25
   glycogenin G4G4 -> glycogenin G7G1  (cytosol)
   Genes: AGL
   Evidence: PMID 12133002, 4475632, 5810070
   MetaNetX MNXR105467

36. MAR05400, EC 3.2.1.33
   glycogenin G7G1 + H2O -> glucose + glycogenin G7  (cytosol)
   Genes: AGL
   Evidence: PMID 12133002, 4475632, 5810070
   MetaNetX MNXR105468

37. MAR05401, EC 2.4.1.1
   glycogenin G7 + 7 Pi -> 7 glucose-1-phosphate + glycogenin  (cytosol)
   Genes: PYGM or PYGL or PYGB
   Evidence: PMID 12133002, 4475632, 5810070

38. Glycogen Debranching Enzyme (MAR01380), EC 3.2.1.33
   glycogenin G4G4 + H2O -> glucose + glycogenin G7  (cytosol)
   Genes: AGL
   Evidence: PMID 1374391
   MetaNetX MNXR100242